Terpenoid backbone biosynthesis in [Ruminococcus] sp. 2789STDY5608794 & sp. 2789STDY5834890 / Firmicutes bacterium CAG:56 (metagenomic species pangenome msp_0164)
Subsystem of Gut microbiome atlas model msp_0164, a genome-scale metabolic model of [Ruminococcus] sp. 2789STDY5608794 & sp. 2789STDY5834890 / Firmicutes bacterium CAG:56 (metagenomic species pangenome msp_0164). It holds 18 reactions.
The model file names no subsystems; reactions are grouped by the subsystem or pathway that their identifiers have in BiGG, VMH, KEGG or MetaCyc, so a group may be only a fragment of its pathway.

- 2 NAD + CoA + Mevalonic acid ⇌ 2 NADH + 2 H+ + HMG-CoA in the cytosol. (R)-Mevalonate:NAD+ oxidoreductase (CoA-acetylating) (EC 1.1.1.88), no gene assigned.
- ATP + 5-phosphomevalonate ⇌ ADP + 5-diphosphomevalonate in the cytosol. ATP:(R)-5-phosphomevalonate phosphotransferase (EC 2.7.4.2), no gene assigned.
- ATP + 5-diphosphomevalonate → ADP + Phosphate + CO2 + Isopentenyldiphosphate in the cytosol. ATP:(R)-5-diphosphomevalonate carboxy-lyase (dehydrating) (EC 4.1.1.33), no gene assigned.
- Isopentenyldiphosphate ⇌ DMAPP in the cytosol. Isopentenyl-diphosphate delta3-delta2-isomerase (EC 5.3.3.2), no gene assigned.
- Isopentenyldiphosphate + DMAPP → PPi + Geranyldiphosphate in the cytosol. Dimethylallyl-diphosphate:isopentenyl-diphosphate (EC 2.5.1.1, 2.5.1.10, 2.5.1.29), no gene assigned.
- Isopentenyldiphosphate + Geranyldiphosphate → PPi + Farnesyldiphosphate in the cytosol. Geranyl-diphosphate:isopentenyl-diphosphate geranyltrans-transferase (EC 2.5.1.1, 2.5.1.10, 2.5.1.29), no gene assigned.
- Isopentenyldiphosphate + Farnesyldiphosphate → PPi + Geranylgeranyl diphosphate in the cytosol. trans,trans-Farnesyl-diphosphate:isopentenyl-diphosphate (EC 2.5.1.29), no gene assigned.
- 3 NADPH + 3 H+ + Geranylgeranyl diphosphate → 3 NADP + Phytyl diphosphate in the cytosol. rxn01487 (EC 1.3.1.83), no gene assigned.
- 3 Isopentenyldiphosphate + Farnesyldiphosphate → 3 PPi + all-trans-Hexaprenyl diphosphate in the cytosol. Hexaprenyl-pyrophosphate-synthase (EC 2.5.1.83), no gene assigned.
- 7 Isopentenyldiphosphate + trans,trans,cis-Geranylgeranyl diphosphate → 7 PPi + Bactoprenyl diphosphate in the cytosol. di-trans,poly-cis-Decaprenyl-diphosphate:isopentenyl-diphosphate (EC 2.5.1.31), no gene assigned.
- CTP + 2-C-methyl-D-erythritol4-phosphate ⇌ PPi + 4--cytidine5-diphospho-2-C-methyl-D-erythritol in the cytosol. CTP: 2-C-Methyl-D-erythritol 4-phosphate cytidylyltransferase (EC 2.7.7.60), no gene assigned.
- ATP + 4--cytidine5-diphospho-2-C-methyl-D-erythritol ⇌ ADP + 2-phospho-4--cytidine5-diphospho-2-C-methyl-D-erythritol in the cytosol. ATP: 4-(Cytidine 5'-diphospho)-2-C-methyl-D-erythritol (EC 2.7.1.148), no gene assigned.
- CMP + 2-C-methyl-D-erythritol2-4-cyclodiphosphate → 2-phospho-4--cytidine5-diphospho-2-C-methyl-D-erythritol in the cytosol. 2-Phospho-4-(cytidine 5'-diphospho)-2-C-methyl-D-erythritol (EC 4.6.1.12), no gene assigned.
- NADP + 2-C-methyl-D-erythritol4-phosphate ⇌ NADPH + H+ + 1-deoxy-D-xylulose5-phosphate in the cytosol. 1-Deoxy-D-xylulose-5-phosphate isomeroreductase (EC 1.1.1.267), no gene assigned.
- S-Adenosyl-L-methionine + Protein C-terminal S-farnesyl-L-cysteine → S-Adenosyl-homocysteine + Protein C-terminal S-farnesyl-L-cysteine methyl ester in the cytosol. S-Adenosyl-L-methionine:protein-C-terminal-S-farnesyl-L-cysteine (EC 2.1.1.100), no gene assigned.
- 2-C-methyl-D-erythritol2-4-cyclodiphosphate + 2 Reducedferredoxin ⇌ H2O + 1-Hydroxy-2-methyl-2-butenyl 4-diphosphate + 2 Oxidizedferredoxin in the cytosol. (E)-4-hydroxy-3-methylbut-2-en-1-yl-diphosphate:oxidized ferredoxinoxidoreductase (hydrating) (EC 1.17.7.1), no gene assigned.
- NADPH + H+ + 1-Hydroxy-2-methyl-2-butenyl 4-diphosphate → H2O + NADP + Isopentenyldiphosphate in the cytosol. isopentenyl-diphosphate:NAD(P)+ oxidoreductase (EC 1.17.1.2), no gene assigned.
- NADH + H+ + 1-Hydroxy-2-methyl-2-butenyl 4-diphosphate → H2O + NAD + DMAPP in the cytosol. 1-hydroxy-2-methyl-2-(E)-butenyl 4-diphosphate reductase (dmpp) (EC 1.17.1.2), no gene assigned.